Pentose phosphate pathway in Fusobacterium nucleatum subsp. nucleatum
Subsystem of 76856.6 (emmamglass/Bacterial_Pathogens_GENRE_Database), a genome-scale metabolic model of Fusobacterium nucleatum subsp. nucleatum. It holds 12 reactions and 13 genes.
The model file names no subsystems; reactions are grouped by the subsystem or pathway that their identifiers have in BiGG, VMH, KEGG or MetaCyc, so a group may be only a fragment of its pathway.
The model names genes by KEGG entries, such as scou:SCORR_v1c07590. These are probably homologs, not this organism's own genes.

reaction | equation | compartment | EC | gene rule | PMID
rxn34262_c: Phosphoglucomutase | Ribose 1-phosphate ⇌ alpha-D-Ribose 5-phosphate | cytosol | 5.4.2.2, 5.4.2.7 | scou:SCORR_v1c07590 or fnu:FN0559 | -
rxn34273_c: Transketolase | D-Xylulose5-phosphate + alpha-D-Ribose 5-phosphate ⇌ Sedoheptulose7-phosphate + Glyceraldehyde3-phosphate | cytosol | 2.2.1.1 | fnu:FN0294 or fnu:FN0295 | -
rxn27536_c: D-Fructose 6-phosphate:D-glyceraldehyde-3-phosphate glycolaldehyde transferase | D-Xylulose5-phosphate + D-Erythrose4-phosphate ⇌ 6-O-phosphonato-beta-D-fructofuranose + Glyceraldehyde3-phosphate | cytosol | 2.2.1.1 | fnu:FN0294 or fnu:FN0295 | -
rxn29919_c: TRANSALDOL-RXN | Glyceraldehyde3-phosphate + Sedoheptulose7-phosphate ⇌ D-Erythrose4-phosphate + 6-O-phosphonato-beta-D-fructofuranose | cytosol | 2.2.1.2 | - | -
rxn33469_c: Ribokinase | D-Ribose + ATP ⇌ ADP + H+ + ribose-5-phosphate | cytosol | 2.7.1.15 | sod:Sant_2358 or blau:DQQ01_03490 or pvg:CRN77_11395 | -
rxn38284_c: 5-phosphoribose isomerase | ribose-5-phosphate ⇌ D-Ribulose5-phosphate | cytosol | 5.3.1.6 | pcay:FRD00_24375 or fnu:FN1874 | -
rxn38009_c: Phosphogluconate Dehydrogenase (Decarboxylating) | 6-Phospho-D-gluconate + NADP ⇌ NADPH + CO2 + D-Ribulose5-phosphate | cytosol | 1.1.1.351, 1.1.1.44 | snu:SPNA45_01674 | -
rxn28146_c: Erythrose-4-Phosphate Epimerase | D-Ribulose5-phosphate ⇌ D-Xylulose5-phosphate | cytosol | 5.1.3.1 | fnu:FN0680 | -
rxn38273_c: 5-phosphoribose pyrophosphorylase | ATP + ribose-5-phosphate ⇌ AMP + H+ + PRPP | cytosol | 2.7.6.1 | fnu:FN1992 | -
rxn00778_c: D-Ribose 1,5-phosphomutase | Ribose 1-phosphate ⇌ ribose-5-phosphate | cytosol | 5.4.2.2, 5.4.2.7 | - | -
rxn01987_c: Deoxyribokinase | deoxyribose-5-phosphate + ADP + H+ ⇌ Thyminose + ATP | cytosol | 2.7.1.15 | sod:Sant_2358 or blau:DQQ01_03490 or pvg:CRN77_11395 | -
rxn15220_c: ATP:2-dehydro-3-deoxy-D-gluconate 6-phosphotransferase | ATP + 2-keto-3-deoxygluconate ⇌ 2-Dehydro-3-deoxy-D-galactonate 6-phosphate + ADP + H+ | cytosol | 2.7.1.45 | llp:GH975_03455 | -

Genes: pcay:FRD00_24375, fnu:FN1874, scou:SCORR_v1c07590, fnu:FN0559, sod:Sant_2358, blau:DQQ01_03490, pvg:CRN77_11395, fnu:FN0294, fnu:FN0295, llp:GH975_03455, snu:SPNA45_01674, fnu:FN1992, fnu:FN0680